ATP-driven transport in an organism or community that the file does not name
Subsystem of NT5011 (franciscozorrilla/melanie_screen_GEMs), a genome-scale metabolic model of an organism or community that the file does not name. It holds 4 reactions and 8 genes.
The model file names no subsystems; reactions are grouped by the subsystem or pathway that their identifiers have in BiGG, VMH, KEGG or MetaCyc, so a group may be only a fragment of its pathway.

- ATP [cytosol] + H2O [cytosol] + L-Arginine [extracellular space] -> ADP [cytosol] + L-Arginine [cytosol] + H+ [cytosol] + Phosphate [cytosol]. L-arginine transport via ABC system (EC 3.6.3.21), encoded by NZ_LR027880_1_1456 or NZ_LR027880_1_3012.
- ATP [cytosol] + H2O [cytosol] + L-Lysine [extracellular space] -> ADP [cytosol] + H+ [cytosol] + L-Lysine [cytosol] + Phosphate [cytosol]. L-lysine transport via ABC system (EC 3.6.3.21), encoded by NZ_LR027880_1_1456.
- ATP [cytosol] + H2O [cytosol] + Raffinose [extracellular space] -> ADP [cytosol] + H+ [cytosol] + Phosphate [cytosol] + Raffinose [cytosol]. Raffinose transport via ABC system (import), encoded by NZ_LR027880_1_1773 and NZ_LR027880_1_221.
- ATP [cytosol] + H2O [cytosol] + L-Threonine [extracellular space] -> ADP [cytosol] + H+ [cytosol] + Phosphate [cytosol] + L-Threonine [cytosol]. L-threonine transport via ABC system, encoded by NZ_LR027880_1_3226 or (NZ_LR027880_1_3224 and NZ_LR027880_1_3225 and NZ_LR027880_1_3226 and NZ_LR027880_1_3227).